Jol_et_al2012_Yeast_network_EFM_NET_analysis_with_xylose (HaoLuoChalmers/efm): Glycine and Serine Metabolism
Organism: an organism or community that the file does not name
4 reactions.
The model file names no subsystems; reactions are grouped by the subsystem or pathway that their identifiers have in BiGG, VMH, KEGG or MetaCyc, so a group may be only a fragment of its pathway.

reaction | equation | compartment | EC | gene rule | PMID
PGCD: Phosphoglycerate dehydrogenase | 3pg + nad <=> 3php + h + nadh | cytoplasm | 1.1.1.95 | - | -
PSERT: Phosphoserine transaminase | 3php + glu-L <=> akg + pser-L | cytoplasm | 2.6.1.52 | - | -
PSP_L: Phosphoserine phosphatase (L-serine) | h2o + pser-L <=> pi + ser-L | cytoplasm | 3.1.3.3 | - | -
GHMT2r: Glycine hydroxymethyltransferase, reversible | ser-L + thf => gly + h2o + mlthf | cytoplasm | 2.1.2.1 | - | -